One subsystem of 1121102.3 (emmamglass/ProbioticsAndWomensHealth), a genome-scale metabolic model of Campylobacter ureolyticus DSM 20703: 4 reactions and 4 genes.
The model file names no subsystems; reactions are grouped by the subsystem or pathway that their identifiers have in BiGG, VMH, KEGG or MetaCyc, so a group may be only a fragment of its pathway.
Gene identifiers with a prefix, such as cure:CUREO_1153, appear to be sequence matches in KEGG and can belong to other species.

1. 1-Aminocyclopropane-1-Carboxylate Deaminase, EC 3.5.99.7, 4.1.99.4-
   1-Aminocyclopropane-1-carboxylate + H2O <=> NH3 + 2-Oxobutyrate  (cytosol)
   Genes: cure:CUREO_1153

2. 2-Methylisocitrate Dehydratase, EC 4.2.1.99
   cis-2-Methylaconitate + H2O <=> Methylisocitrate  (cytosol)
   Genes: cure:CUREO_0859

3. ATP:propanoate phosphotransferase, EC 2.7.2.1, 2.7.2.15
   Propionate + ATP <=> Propionyl phosphate + ADP  (cytosol)
   Genes: cure:CUREO_0875

4. PTAALT-RXN, EC 2.3.1.-, 2.3.1.222, 2.3.1.8
   Propionyl-CoA + Phosphate <=> CoA + Propionyl phosphate  (cytosol)
   Genes: cure:CUREO_0874

Genes: cure:CUREO_1153, cure:CUREO_0859, cure:CUREO_0875, cure:CUREO_0874

Subsystem: Propanoate metabolism